2-Oxocarboxylic acid metabolism - Antarcticibacterium flavum
KEGG pathway afla01210
Organism: Antarcticibacterium flavum (Prokaryotes > Bacteria > Bacteroidota > Antarcticibacterium)
Genes are placed on KEGG's reference pathway by orthology. The organism may not use every step.
Class: Pathway map

Citrate cycle, first carbon oxidation, oxaloacetate => 2-oxoglutarate (module M00010, complete in this genome)
1. Oxaloacetate + Acetyl-CoA => Citrate. Citrate + CoA <=> Acetyl-CoA + H2O + Oxaloacetate (R00351, EC 2.3.3.1). Catalysed by citrate synthase: FHG64_06955.
2. Citrate => Isocitrate. Citrate <=> cis-Aconitate + H2O (R01325, EC 4.2.1.3). Catalysed by aconitate hydratase: FHG64_01290, FHG64_14115. Then: Isocitrate <=> cis-Aconitate + H2O (R01900, EC 4.2.1.3). Catalysed by aconitate hydratase: FHG64_01290, FHG64_14115. Alternatively: Citrate <=> Isocitrate (R01324, EC 4.2.1.3). Catalysed by aconitate hydratase: FHG64_01290, FHG64_14115.
3. Isocitrate => 2-Oxoglutarate. Isocitrate + NADP+ <=> Oxalosuccinate + NADPH + H+ (R01899, EC 1.1.1.42). Catalysed by isocitrate dehydrogenase: FHG64_14320. Then: Oxalosuccinate <=> 2-Oxoglutarate + CO2 (R00268, EC 1.1.1.42). Catalysed by isocitrate dehydrogenase: FHG64_14320. Alternatively: Isocitrate + NADP+ <=> 2-Oxoglutarate + CO2 + NADPH + H+ (R00267, EC 1.1.1.42). Catalysed by isocitrate dehydrogenase: FHG64_14320.

Leucine biosynthesis, 2-oxoisovalerate => 2-oxoisocaproate (module M00432, complete in this genome)
1. 3-Methyl-2-oxobutanoic acid + Acetyl-CoA => alpha-Isopropylmalate. alpha-Isopropylmalate + CoA <=> Acetyl-CoA + 3-Methyl-2-oxobutanoic acid + H2O (R01213, EC 2.3.3.13). Catalysed by 2-isopropylmalate synthase: FHG64_04345.
2. alpha-Isopropylmalate => (2R,3S)-3-Isopropylmalate. alpha-Isopropylmalate <=> 2-Isopropylmaleate + H2O (R03968, EC 4.2.1.33). Catalysed by 3-isopropylmalate/(R)-2-methylmalate dehydratase large subunit: leuC (FHG64_04350); 3-isopropylmalate/(R)-2-methylmalate dehydratase small subunit: leuD (FHG64_04355). Then: (2R,3S)-3-Isopropylmalate <=> 2-Isopropylmaleate + H2O (R04001, EC 4.2.1.33). Catalysed by 3-isopropylmalate/(R)-2-methylmalate dehydratase large subunit: leuC; 3-isopropylmalate/(R)-2-methylmalate dehydratase small subunit: leuD.
3. (2R,3S)-3-Isopropylmalate => 4-Methyl-2-oxopentanoate. (2R,3S)-3-Isopropylmalate + NAD+ <=> (2S)-2-Isopropyl-3-oxosuccinate + NADH + H+ (R04426, EC 1.1.1.85). Catalysed by 3-isopropylmalate dehydrogenase: leuB (FHG64_04360). Then: 4-Methyl-2-oxopentanoate + CO2 <=> (2S)-2-Isopropyl-3-oxosuccinate (R01652). Non-enzymatic.

Valine/isoleucine biosynthesis, pyruvate => valine / 2-oxobutanoate => isoleucine (module M00019, partly present)
1. Pyruvate => (S)-2-Acetolactate. (S)-2-Acetolactate + CO2 <=> 2 Pyruvate (R00226, EC 2.2.1.6). Catalysed by acetolactate synthase I/II/III large subunit: ilvB (FHG64_04380); acetolactate synthase I/III small subunit: ilvN (FHG64_04375).
2. (S)-2-Acetolactate <=> 3-Hydroxy-3-methyl-2-oxobutanoic acid (R05071, EC 1.1.1.86). Catalysed by ketol-acid reductoisomerase: ilvC (FHG64_04370).
3. 3-Hydroxy-3-methyl-2-oxobutanoic acid => (R)-2,3-Dihydroxy-3-methylbutanoate. (R)-2,3-Dihydroxy-3-methylbutanoate + NADP+ <=> 3-Hydroxy-3-methyl-2-oxobutanoic acid + NADPH + H+ (R04440, EC 1.1.1.86). Catalysed by ketol-acid reductoisomerase: ilvC.
  Alternative to steps 2-3: (S)-2-Acetolactate => (R)-2,3-Dihydroxy-3-methylbutanoate. (R)-2,3-Dihydroxy-3-methylbutanoate + NADP+ <=> (S)-2-Acetolactate + NADPH + H+ (R04439, EC 1.1.1.86). Catalysed by ketol-acid reductoisomerase: ilvC.
4. (R)-2,3-Dihydroxy-3-methylbutanoate => 3-Methyl-2-oxobutanoic acid. Reaction R04441. No gene is listed for this step.
5. 3-Methyl-2-oxobutanoic acid <=> L-Valine. L-Valine + 2-Oxoglutarate <=> 3-Methyl-2-oxobutanoic acid + L-Glutamate (R01214, EC 2.6.1.42). Catalysed by branched-chain amino acid aminotransferase: FHG64_04860, FHG64_18755.
6. New starting compound: 2-Oxobutanoate => (S)-2-Aceto-2-hydroxybutanoate. Pyruvate + 2-Oxobutanoate <=> (S)-2-Aceto-2-hydroxybutanoate + CO2 (R08648, EC 2.2.1.6). Catalysed by acetolactate synthase I/II/III large subunit: ilvB; acetolactate synthase I/III small subunit: ilvN.
7. (S)-2-Aceto-2-hydroxybutanoate <=> (R)-3-Hydroxy-3-methyl-2-oxopentanoate (R05069, EC 1.1.1.86). Catalysed by ketol-acid reductoisomerase: ilvC.
8. (R)-3-Hydroxy-3-methyl-2-oxopentanoate => (R)-2,3-Dihydroxy-3-methylpentanoate. (R)-2,3-Dihydroxy-3-methylpentanoate + NADP+ <=> (R)-3-Hydroxy-3-methyl-2-oxopentanoate + NADPH + H+ (R05068, EC 1.1.1.86). Catalysed by ketol-acid reductoisomerase: ilvC.
9. (R)-2,3-Dihydroxy-3-methylpentanoate => (S)-3-Methyl-2-oxopentanoic acid. Reaction R05070. No gene is listed for this step.
10. (S)-3-Methyl-2-oxopentanoic acid <=> L-Isoleucine. L-Isoleucine + 2-Oxoglutarate <=> (S)-3-Methyl-2-oxopentanoic acid + L-Glutamate (R02199, EC 2.6.1.42). Catalysed by branched-chain amino acid aminotransferase: FHG64_04860, FHG64_18755.

Ornithine biosynthesis, glutamate => ornithine (module M00028, partly present)
1. L-Glutamate => N-Acetyl-L-glutamate. Reaction R00259. No gene is listed for this step.
2. N-Acetyl-L-glutamate => N-Acetyl-L-glutamate 5-phosphate. ATP + N-Acetyl-L-glutamate <=> ADP + N-Acetyl-L-glutamate 5-phosphate (R02649, EC 2.7.2.8). Catalysed by acetylglutamate kinase: argB (FHG64_04400).
3. N-Acetyl-L-glutamate 5-phosphate => N-Acetyl-L-glutamate 5-semialdehyde. N-Acetyl-L-glutamate 5-semialdehyde + Orthophosphate + NADP+ <=> N-Acetyl-L-glutamate 5-phosphate + NADPH + H+ (R03443, EC 1.2.1.38). Catalysed by N-acetyl-gamma-glutamyl-phosphate reductase: FHG64_04420.
4. N-Acetyl-L-glutamate 5-semialdehyde => N-Acetylornithine. N-Acetylornithine + 2-Oxoglutarate <=> N-Acetyl-L-glutamate 5-semialdehyde + L-Glutamate (R02283, EC 2.6.1.11). Catalysed by acetylornithine/N-succinyldiaminopimelate aminotransferase: FHG64_04410, FHG64_17000, FHG64_18500.
5. N-Acetylornithine => L-Ornithine. N-Acetylornithine + H2O <=> Acetate + L-Ornithine (R00669, EC 3.5.1.16). Catalysed by acetylornithine deacetylase: FHG64_04395.

Isoleucine biosynthesis, pyruvate => 2-oxobutanoate (module M00535, partly present)
1. Pyruvate => (R)-2-Methylmalate. Reaction R07399. No gene is listed for this step.
2. (R)-2-Methylmalate => 2-Methylmaleate. (R)-2-Methylmalate <=> 2-Methylmaleate + H2O (R03896, EC 4.2.1.35). Catalysed by 3-isopropylmalate/(R)-2-methylmalate dehydratase large subunit: leuC; 3-isopropylmalate/(R)-2-methylmalate dehydratase small subunit: leuD.
3. 2-Methylmaleate => D-erythro-3-Methylmalate. 2-Methylmaleate + H2O <=> D-erythro-3-Methylmalate (R03898, EC 4.2.1.35). Catalysed by 3-isopropylmalate/(R)-2-methylmalate dehydratase large subunit: leuC; 3-isopropylmalate/(R)-2-methylmalate dehydratase small subunit: leuD.
4. D-erythro-3-Methylmalate => 2-Oxobutanoate. 2-Oxobutanoate + CO2 + NADH + H+ <=> D-erythro-3-Methylmalate + NAD+ (R00994, EC 1.1.1.85). Catalysed by 3-isopropylmalate dehydrogenase: leuB.

Further reactions
  L-Aspartate => 4-Phospho-L-aspartate. ATP + L-Aspartate <=> ADP + 4-Phospho-L-aspartate (R00480, EC 2.7.2.4). Catalysed by aspartate kinase: FHG64_01590, FHG64_08080.
  4-Phospho-L-aspartate => L-Aspartate 4-semialdehyde. L-Aspartate 4-semialdehyde + Orthophosphate + NADP+ <=> 4-Phospho-L-aspartate + NADPH + H+ (R02291, EC 1.2.1.11). Catalysed by aspartate-semialdehyde dehydrogenase: FHG64_09905.
  Links 2-Oxoglutarate + L-Phenylalanine and L-Glutamate + Phenylpyruvate. L-Phenylalanine + 2-Oxoglutarate <=> Phenylpyruvate + L-Glutamate (R00694, EC 2.6.1.1). Catalysed by aspartate aminotransferase: FHG64_13470, FHG64_13850.
  Links 2-Oxoglutarate + L-Tyrosine and L-Glutamate + 3-(4-Hydroxyphenyl)pyruvate. L-Tyrosine + 2-Oxoglutarate <=> 3-(4-Hydroxyphenyl)pyruvate + L-Glutamate (R00734, EC 2.6.1.1). Catalysed by aspartate aminotransferase: FHG64_13470, FHG64_13850.
  2-Oxoglutarate => Succinyl-CoA. 2-Oxoglutarate + CoA + NAD+ <=> Succinyl-CoA + CO2 + NADH + H+ (R08549, EC 1.2.1.105). Catalysed by 2-oxoglutarate dehydrogenase E1 component: FHG64_11105; dihydrolipoyl dehydrogenase: lpdA (FHG64_02205), lpdA (FHG64_16785), lpdA (FHG64_17250); 2-oxoglutarate dehydrogenase E2 component (dihydrolipoamide succinyltransferase): odhB (FHG64_11110), FHG64_15600.
  2-Oxoadipate => Glutaryl-CoA. 2-Oxoadipate + CoA + NAD+ <=> Glutaryl-CoA + CO2 + NADH + H+ (R01933, EC 1.2.1.-). Catalysed by dihydrolipoyl dehydrogenase: lpdA; 2-oxoglutarate dehydrogenase E2 component (dihydrolipoamide succinyltransferase): odhB, FHG64_15600.
  Pyruvate => Acetyl-CoA. Pyruvate + CoA + NAD+ <=> Acetyl-CoA + CO2 + NADH + H+ (R00209, EC 1.2.1.104). Catalysed by pyruvate dehydrogenase E1 component subunit alpha: pdhA (FHG64_07335); pyruvate dehydrogenase E1 component subunit beta: FHG64_05805; dihydrolipoyl dehydrogenase: lpdA; pyruvate dehydrogenase E2 component (dihydrolipoyllysine-residue acetyltransferase): FHG64_07330.
  3-Methyl-2-oxobutanoic acid => 2-Methylpropanoyl-CoA. 3-Methyl-2-oxobutanoic acid + CoA + NAD+ <=> 2-Methylpropanoyl-CoA + CO2 + NADH + H+ (R01210, EC 1.2.1.25). Catalysed by dihydrolipoyl dehydrogenase: lpdA; 2-oxoisovalerate dehydrogenase E1 component: FHG64_01215.
  2-Oxobutanoate <=> (S)-2-Aminobutanoate. (S)-2-Aminobutanoate + 2-Oxoglutarate <=> 2-Oxobutanoate + L-Glutamate (R10991, EC 2.6.1.42). Catalysed by branched-chain amino acid aminotransferase: FHG64_04860, FHG64_18755.
  (S)-3-Methyl-2-oxopentanoic acid => (S)-2-Methylbutanoyl-CoA. (S)-3-Methyl-2-oxopentanoic acid + CoA + NAD+ <=> (S)-2-Methylbutanoyl-CoA + CO2 + NADH + H+ (R03171, EC 1.2.1.25). Catalysed by dihydrolipoyl dehydrogenase: lpdA; 2-oxoisovalerate dehydrogenase E1 component: FHG64_01215.
  Oxaloacetate <=> L-Aspartate. L-Aspartate + 2-Oxoglutarate <=> Oxaloacetate + L-Glutamate (R00355, EC 2.6.1.1). Catalysed by aspartate aminotransferase: FHG64_13470, FHG64_13850.
  alpha-Isopropylmalate => (2R,3S)-3-Isopropylmalate. (2R,3S)-3-Isopropylmalate <=> alpha-Isopropylmalate (R10170, EC 4.2.1.33). Catalysed by 3-isopropylmalate/(R)-2-methylmalate dehydratase large subunit: leuC; 3-isopropylmalate/(R)-2-methylmalate dehydratase small subunit: leuD.
  (2R,3S)-3-Isopropylmalate => 4-Methyl-2-oxopentanoate. (2R,3S)-3-Isopropylmalate + NAD+ <=> 4-Methyl-2-oxopentanoate + CO2 + NADH + H+ (R10052, EC 1.1.1.85). Catalysed by 3-isopropylmalate dehydrogenase: leuB.
  4-Methyl-2-oxopentanoate <=> L-Leucine. L-Leucine + 2-Oxoglutarate <=> 4-Methyl-2-oxopentanoate + L-Glutamate (R01090, EC 2.6.1.42). Catalysed by branched-chain amino acid aminotransferase: FHG64_04860, FHG64_18755.
  4-Methyl-2-oxopentanoate => 3-Methylbutanoyl-CoA. 4-Methyl-2-oxopentanoate + CoA + NAD+ <=> 3-Methylbutanoyl-CoA + CO2 + NADH + H+ (R01651, EC 1.2.1.25). Catalysed by dihydrolipoyl dehydrogenase: lpdA; 2-oxoisovalerate dehydrogenase E1 component: FHG64_01215.
  2-(2'-Methylthio)ethylmalic acid <=> 3-(2'-Methylthio)ethylmalic acid (R08620, EC 4.2.1.170). Catalysed by 3-isopropylmalate/(R)-2-methylmalate dehydratase large subunit: leuC.
  Links 2-Oxo-5-methylthiopentanoic acid and Homomethionine. 2-Oxo-5-methylthiopentanoic acid + L-Amino acid <=> Homomethionine + 2-Oxo acid (R08622, EC 2.6.1.-). Catalysed by branched-chain amino acid aminotransferase: FHG64_04860, FHG64_18755.
  2-(3'-Methylthio)propylmalic acid <=> 3-(3'-Methylthio)propylmalic acid (R08624, EC 4.2.1.170). Catalysed by 3-isopropylmalate/(R)-2-methylmalate dehydratase large subunit: leuC.
  Links 2-Oxo-6-methylthiohexanoic acid and Dihomomethionine. 2-Oxo-6-methylthiohexanoic acid + L-Amino acid <=> Dihomomethionine + 2-Oxo acid (R08626, EC 2.6.1.-). Catalysed by branched-chain amino acid aminotransferase: FHG64_04860, FHG64_18755.
  2-(4'-Methylthio)butylmalic acid <=> 3-(4'-Methylthio)butylmalic acid (R08628, EC 4.2.1.170). Catalysed by 3-isopropylmalate/(R)-2-methylmalate dehydratase large subunit: leuC.
  2-(5'-Methylthio)pentylmalic acid <=> 3-(5'-Methylthio)pentylmalic acid (R08634, EC 4.2.1.170). Catalysed by 3-isopropylmalate/(R)-2-methylmalate dehydratase large subunit: leuC.
  2-(6'-Methylthio)hexylmalic acid <=> 3-(6'-Methylthio)hexylmalic acid (R08641, EC 4.2.1.170). Catalysed by 3-isopropylmalate/(R)-2-methylmalate dehydratase large subunit: leuC.
  2-(7'-Methylthio)heptylmalic acid <=> 3-(7'-Methylthio)heptylmalic acid (R08645, EC 4.2.1.170). Catalysed by 3-isopropylmalate/(R)-2-methylmalate dehydratase large subunit: leuC.

Modules complete in this genome
  Citrate cycle, first carbon oxidation, oxaloacetate => 2-oxoglutarate (M00010)
  Citrate cycle, second carbon oxidation, 2-oxoglutarate => oxaloacetate (M00011)
  Leucine biosynthesis, 2-oxoisovalerate => 2-oxoisocaproate (M00432)
  Pyruvate oxidation, pyruvate => acetyl-CoA (M00307)
